Pentose and glucuronate interconversions in Desulfococcus oleovorans (strain DSM 6200 / Hxd3)
Subsystem of Path2Models BMID000000141796, a genome-scale metabolic model of Desulfococcus oleovorans (strain DSM 6200 / Hxd3). It holds 3 reactions and 7 genes.
The model assigns no subsystems; reactions are grouped by the KEGG pathway of their KEGG reaction, so a group may be only a fragment of its pathway. Arrows are two-way because the pipeline did not curate directions.

1. D-Ribulose-5-phosphate 3-epimerase, EC 5.1.3.1
   D-xylulose 5-phosphate(2-) ⇌ D-ribulose 5-phosphate(2-)  (intracellular)
   Genes: Dole_2229 or MetaCyc_GHF3_2262_MONOMER
   KEGG R01529

2. ATP:D-xylulose 5-phosphotransferase, EC 2.7.1.17
   H(+) + D-xylulose 5-phosphate(2-) + ADP ⇌ ATP + D-Xylulose  (intracellular)
   Genes: Dole_2975
   KEGG R01639

3. UDP-glucose:NAD+ 6-oxidoreductase, EC 1.1.1.22
   H2O + UDP-D-glucose(2-) + 2 NAD(+) ⇌ 3 H(+) + 2 NADH(2-) + UDP-alpha-D-glucuronate(3-)  (intracellular)
   Genes: Dole_1279 or MetaCyc_GHF3_1844_MONOMER or MetaCyc_GHF3_2199_MONOMER or MetaCyc_GHF3_1300_MONOMER
   KEGG R00286

Genes: Dole_2229, MetaCyc_GHF3_2262_MONOMER, Dole_2975, Dole_1279, MetaCyc_GHF3_1844_MONOMER, MetaCyc_GHF3_2199_MONOMER, MetaCyc_GHF3_1300_MONOMER